Pyruvate to Cytochrome bd Terminal Oxidase Electron Transfer (SMP0497812)

Organism: Acidaminococcus fermentans DSM 20731
Category: Metabolite Pathway / Metabolic
Propagated by homology from SMP0122251

Description:
The reaction of pyruvate to cytochrome bd terminal oxidase electron transfer starts with 2 pyruvate and 2 water molecules reacting in a pyruvate oxidase resulting in the release of 4 electrons into the inner membrane, and releasing 2 carbon dioxide molecules , 2 acetate and 4 hydrogen ion into the cytosol. 2 ubiquinone,4 hydrogen ion and 4 electron ion react resulting in the release of 2 ubiquinol . The 2 ubiquinol in turn release 4 hydrogen ions into the periplasmic space through a cytochrome bd-I terminal oxidase and releasing 4 electrons through the enzyme. Oxygen and 4 hydrogen ion reacts with the 4 electrons resulting in 2 water molecules.